Purine and Pyrimidine Biosynthesis in an organism or community that the file does not name
Subsystem of ML_bin_26_pep (JianfengLiu1/Biohydrogen_GEMs_iMeta), a genome-scale metabolic model of an organism or community that the file does not name. It holds 21 reactions and 18 genes.
The model file names no subsystems; reactions are grouped by the subsystem or pathway that their identifiers have in BiGG, VMH, KEGG or MetaCyc, so a group may be only a fragment of its pathway.

1. Adenylosuccinate synthase (ADSS), EC 6.3.4.4
   L-Aspartate + GTP + IMP → N6-(1,2-Dicarboxyethyl)-AMP + GDP + 2 H+ + Phosphate  (cytosol)
   Genes: ML_bin_26_GM001703

2. Adenylsuccinate lyase (ADSL1r), EC 4.3.2.2
   N6-(1,2-Dicarboxyethyl)-AMP ⇌ AMP + Fumarate  (cytosol)

3. Adenylosuccinate lyase (ADSL2r), EC 4.3.2.2
   (S)-2-[5-Amino-1-(5-phospho-D-ribosyl)imidazole-4-carboxamido]succinate ⇌ 5-Amino-1-(5-Phospho-D-ribosyl)imidazole-4-carboxamide + Fumarate  (cytosol)

4. Phosphoribosylaminoimidazolecarboxamide formyltransferase (AICART), EC 2.1.2.3
   10-Formyltetrahydrofolate + 5-Amino-1-(5-Phospho-D-ribosyl)imidazole-4-carboxamide ⇌ 5-Formamido-1-(5-phospho-D-ribosyl)imidazole-4-carboxamide + 5,6,7,8-Tetrahydrofolate  (cytosol)
   Genes: ML_bin_26_GM001789

5. IMP cyclohydrolase (IMPC), EC 2.1.2.3, 3.5.4.10
   H2O + IMP ⇌ 5-Formamido-1-(5-phospho-D-ribosyl)imidazole-4-carboxamide  (cytosol)
   Genes: ML_bin_26_GM001789

6. Phosphoribosylglycinamide formyltransferase (GARFT), EC 2.1.2.2
   10-Formyltetrahydrofolate + N1-(5-Phospho-D-ribosyl)glycinamide ⇌ N2-Formyl-N1-(5-phospho-D-ribosyl)glycinamide + H+ + 5,6,7,8-Tetrahydrofolate  (cytosol)
   Genes: ML_bin_26_GM001042

7. Phosphoribosylformylglycinamidine synthase (PRFGS), EC 6.3.5.3
   ATP + N2-Formyl-N1-(5-phospho-D-ribosyl)glycinamide + L-Glutamine + H2O → ADP + 2-(Formamido)-N1-(5-phospho-D-ribosyl)acetamidine + L-Glutamate + 2 H+ + Phosphate  (cytosol)
   Genes: ML_bin_26_GM002462

8. Phosphoribosylaminoimidazole synthase (PRAIS), EC 6.3.3.1
   ATP + 2-(Formamido)-N1-(5-phospho-D-ribosyl)acetamidine → ADP + 5-amino-1-(5-phospho-D-ribosyl)imidazole + H+ + Phosphate  (cytosol)
   Genes: ML_bin_26_GM001041

9. Aspartate carbamoyltransferase (ASPCT), EC 2.1.3.2
   L-Aspartate + Carbamoyl phosphate → N-Carbamoyl-L-aspartate + H+ + Phosphate  (cytosol)
   Genes: ML_bin_26_GM000470 or ML_bin_26_GM000474

10. Dihydroorotase (DHORTS), EC 3.5.2.3
   (S)-Dihydroorotate + H2O ⇌ N-Carbamoyl-L-aspartate + H+  (cytosol)
   Genes: ML_bin_26_GM000471

11. CTP synthase (glutamine) (CTPS2), EC 6.3.4.2
   ATP + L-Glutamine + H2O + UTP → ADP + CTP + L-Glutamate + 2 H+ + Phosphate  (cytosol)
   Genes: ML_bin_26_GM000076

12. Dihydoorotic acid dehydrogenase (quinone8) (DHORD2)
   (S)-Dihydroorotate + Ubiquinone-8 → Orotate + Ubiquinol-8  (cytosol)
   Genes: ML_bin_26_GM000354

13. Orotate phosphoribosyltransferase (ORPT), EC 2.4.2.10
   Orotidine 5'-phosphate + Diphosphate ⇌ Orotate + 5-Phospho-alpha-D-ribose 1-diphosphate  (cytosol)

14. Glutamine phosphoribosyldiphosphate amidotransferase (GLUPRT), EC 2.4.2.14
   L-Glutamine + H2O + 5-Phospho-alpha-D-ribose 1-diphosphate → L-Glutamate + Diphosphate + 5-Phospho-beta-D-ribosylamine  (cytosol)
   Genes: ML_bin_26_GM000143 or ML_bin_26_GM001040

15. Phosphoribosylglycinamide synthase (PRAGSr), EC 6.3.4.13
   ATP + Glycine + 5-Phospho-beta-D-ribosylamine ⇌ ADP + N1-(5-Phospho-D-ribosyl)glycinamide + H+ + Phosphate  (cytosol)
   Genes: ML_bin_26_GM001043

16. GAR transformylase-T (GART), EC 2.1.2.-
   ATP + Formate + N1-(5-Phospho-D-ribosyl)glycinamide → ADP + N2-Formyl-N1-(5-phospho-D-ribosyl)glycinamide + H+ + Phosphate  (cytosol)
   Genes: ML_bin_26_GM001042

17. IMP dehydrogenase (IMPD), EC 1.1.1.205
   H2O + IMP + NAD+ → H+ + NADH + Xanthosine 5'-phosphate  (cytosol)
   Genes: ML_bin_26_GM002201

18. GMP synthase (GMPS2), EC 6.3.5.2
   ATP + L-Glutamine + H2O + Xanthosine 5'-phosphate → AMP + L-Glutamate + GMP + 2 H+ + Diphosphate  (cytosol)
   Genes: ML_bin_26_GM001965

19. Guanylate kinase  GMPdATP (GK2), EC 2.7.4.8
   DATP + GMP ⇌ DADP + GDP  (cytosol)
   Genes: ML_bin_26_GM000287

20. Orotidine-5'-phosphate decarboxylase (OMPDC), EC 4.1.1.23
   H+ + Orotidine 5'-phosphate → CO2 + UMP  (cytosol)
   Genes: ML_bin_26_GM000472

21. Phosphoribosylaminoimidazolesuccinocarboxamide synthase (PRASCSi), EC 6.3.2.6
   5-amino-1-(5-phospho-D-ribosyl)imidazole-4-carboxylate + L-Aspartate + ATP → (S)-2-[5-Amino-1-(5-phospho-D-ribosyl)imidazole-4-carboxamido]succinate + ADP + H+ + Phosphate  (cytosol)
   Genes: ML_bin_26_GM001726